AGORA2 Leuconostoc lactis KACC 91922: Exchange/demand reaction
Organism: Leuconostoc lactis KACC 91922
148 reactions and 111 genes.
Reactions are grouped by the subsystem they have in other AGORA2 strains.

- ATP + H2O => ADP + H+ + phosphate in the cytoplasm. Demand for ATP, Cytosolic, no gene assigned.
- => DNA replication in the cytoplasm. DNA replication, encoded by g.241841.CDS.652 and g.241841.CDS.1007 and (g.241841.CDS.150 or g.241841.CDS.1218) and g.241841.CDS.1509 and g.241841.CDS.453 and g.241841.CDS.1096 and (g.241841.CDS.83 or g.241841.CDS.317) and g.241841.CDS.406 and g.241841.CDS.976 and g.241841.CDS.718 and g.241841.CDS.125 and g.241841.CDS.1191 and g.241841.CDS.1611 and g.241841.CDS.1043 and g.241841.CDS.1260 and g.241841.CDS.607 and g.241841.CDS.1134 and g.241841.CDS.693 and unknown gene and g.241841.CDS.635 and g.241841.CDS.64 and g.241841.CDS.123 and g.241841.CDS.1462.
- => Protein biosynthesis in the cytoplasm. Protein biosynthesis, encoded by g.241841.CDS.1256 and g.241841.CDS.690 and g.241841.CDS.895 and g.241841.CDS.669 and g.241841.CDS.1473 and g.241841.CDS.836 and g.241841.CDS.402 and g.241841.CDS.10 and g.241841.CDS.51 and g.241841.CDS.115 and g.241841.CDS.200 and g.241841.CDS.138 and g.241841.CDS.775 and g.241841.CDS.915 and g.241841.CDS.297 and g.241841.CDS.724 and g.241841.CDS.495 and g.241841.CDS.359 and g.241841.CDS.968 and g.241841.CDS.1344 and g.241841.CDS.553 and g.241841.CDS.1217 and g.241841.CDS.127 and unknown gene and g.241841.CDS.2 and g.241841.CDS.894 and g.241841.CDS.744 and g.241841.CDS.271 and g.241841.CDS.552 and g.241841.CDS.326 and g.241841.CDS.202 and g.241841.CDS.1027 and g.241841.CDS.651 and g.241841.CDS.236 and g.241841.CDS.1532 and g.241841.CDS.293 and g.241841.CDS.554 and g.241841.CDS.198 and g.241841.CDS.719 and g.241841.CDS.822 and g.241841.CDS.70 and unknown gene and g.241841.CDS.300 and g.241841.CDS.788 and g.241841.CDS.382 and g.241841.CDS.22 and g.241841.CDS.972 and g.241841.CDS.1379 and g.241841.CDS.1455 and g.241841.CDS.285 and g.241841.CDS.461 and g.241841.CDS.126 and g.241841.CDS.218 and g.241841.CDS.191 and g.241841.CDS.557 and g.241841.CDS.1466 and g.241841.CDS.1439 and g.241841.CDS.50 and g.241841.CDS.715 and g.241841.CDS.699 and g.241841.CDS.396 and g.241841.CDS.566 and g.241841.CDS.592 and g.241841.CDS.918 and g.241841.CDS.587 and g.241841.CDS.820 and g.241841.CDS.924 and g.241841.CDS.462 and g.241841.CDS.423 and g.241841.CDS.560 and g.241841.CDS.1266 and g.241841.CDS.1009 and g.241841.CDS.793 and g.241841.CDS.1441 and g.241841.CDS.859 and g.241841.CDS.9 and g.241841.CDS.1409.
- => RNA transcription in the cytoplasm. RNA transcription, encoded by g.241841.CDS.1287 and g.241841.CDS.363 and g.241841.CDS.1255 and g.241841.CDS.1357 and g.241841.CDS.17 and g.241841.CDS.1475 and g.241841.CDS.1211 and unknown gene and g.241841.CDS.957 and unknown gene and g.241841.CDS.804 and g.241841.CDS.573 and (g.241841.CDS.726 or g.241841.CDS.843).
Boundary reactions, cytoplasm, leaves the system: 5-Methylthio-D-ribose; Hydroquinone; L-homocysteine; teichuronic acid (GlcA + GalNac, 45 repeating unit).
Boundary reactions, cytoplasm, both ways: 4,5-dihydroxy-2,3-pentanedione; Produced biomass; Peptidoglycan polymer (n-1 subunits).
Boundary reactions, extracellular, both ways: meso-2,6-Diaminoheptanedioate; 2-Demethylmenaquinone 8; 2-Oxobutanoate; 4-Aminobenzoate; L-cysteate(1-); Acetate; Acetaldehyde; N-acetyl-D-glucosamine; (R)-Acetoin; Adenosine; D-alanine; L-alanyl-L-aspartate; L-alanyl-L-glutamine; L-alanyl-L-glutamate; L-alanylglycine; L-alanyl-L-histidine; L-alanyl-L-leucine; L-alanyl-L-threonine; Allantoin; L-arabinose; Arbutin; L-arginine; Arsenobetaine; L-asparagine; Biotin; butanesulfonate; benzoate; Benzamide; calcium(2+); Cadmium; cellobiose; L-cysteinylglycine; Chloride; Carbon dioxide; Co2+; cytosine; crotonobetaine; Cu2+; Dextrin; Diacetyl; ethanesulfonate; Ethanol; Fe2+; Fe3+; Folate; D-Fructose; D-Galactose; galactitol; D-Glucosamine; gamma-butyrobetaine; D-glucose; D-gluconate; L-glutamine; Glycine; Glycyl-L-asparagine; Glycyl-L-aspartate; glycine betaine; Glycerol; Glycerol 3-phosphate; Gly-Cys; Glycyl-L-glutamine; Glycyl-L-glutamate; Glycylleucine; Glycyl-L-methionine; Glycylphenylalanine; Glycylproline; Glycyl-L-tyrosine; Guanine; proton; Water; hexanesulfonate; Hg2+; L-histidine; Hypoxanthine; L-isoleucine; Isethionic acid; potassium; D-lactate; L-lactate; Lactose; L-leucine; L-lysine; L-malate; Maltose; Maltohexaose; maltotriose; D-Mannose; mannotriose (beta-1,4); D-Methionine; L-methionine; L-methionyl-L-alanine; L-Methionine Sulfoxide; magnesium; Mn2+; D-Mannitol; 3-(n-Morpholino)Propanesulfonic Acid; Menaquinone 7; Menaquinone 8; methanesulfonate; Sodium; Nicotinamide; Ammonium; NMN; O2; Ornithine; Lead; L-phenylalanine; Protoheme; hydrogenphosphate; (R)-Pantothenate; L-proline; Putrescine; Pyridoxamine; Pyridoxal; Pyridoxine; Ubiquinone-8; Riboflavin; Salicin; D-glucitol; D-serine; L-serine; Siroheme; sulfate; Spermidine; Stachyose; Succinate; Sucrose; sulfoacetate; Taurine; Thiamin; Trehalose; L-tryptophan; L-tyrosine; uracil; L-valine; aldehydo-D-xylose; Zinc.

Genes: g.241841.CDS.652, g.241841.CDS.1007, g.241841.CDS.150, g.241841.CDS.1218, g.241841.CDS.1509, g.241841.CDS.453, g.241841.CDS.1096, g.241841.CDS.83, g.241841.CDS.317, g.241841.CDS.406, g.241841.CDS.976, g.241841.CDS.718, g.241841.CDS.125, g.241841.CDS.1191, g.241841.CDS.1611, g.241841.CDS.1043, g.241841.CDS.1260, g.241841.CDS.607, g.241841.CDS.1134, g.241841.CDS.693, g.241841.CDS.635, g.241841.CDS.64, g.241841.CDS.123, g.241841.CDS.1462, g.241841.CDS.1256, g.241841.CDS.690, g.241841.CDS.895, g.241841.CDS.669, g.241841.CDS.1473, g.241841.CDS.836, g.241841.CDS.402, g.241841.CDS.10, g.241841.CDS.51, g.241841.CDS.115, g.241841.CDS.200, g.241841.CDS.138, g.241841.CDS.775, g.241841.CDS.915, g.241841.CDS.297, g.241841.CDS.724, g.241841.CDS.495, g.241841.CDS.359, g.241841.CDS.968, g.241841.CDS.1344, g.241841.CDS.553, g.241841.CDS.1217, g.241841.CDS.127, g.241841.CDS.2, g.241841.CDS.894, g.241841.CDS.744, g.241841.CDS.271, g.241841.CDS.552, g.241841.CDS.326, g.241841.CDS.202, g.241841.CDS.1027, g.241841.CDS.651, g.241841.CDS.236, g.241841.CDS.1532, g.241841.CDS.293, g.241841.CDS.554, g.241841.CDS.198, g.241841.CDS.719, g.241841.CDS.822, g.241841.CDS.70, g.241841.CDS.300, g.241841.CDS.788, g.241841.CDS.382, g.241841.CDS.22, g.241841.CDS.972, g.241841.CDS.1379, g.241841.CDS.1455, g.241841.CDS.285, g.241841.CDS.461, g.241841.CDS.126, g.241841.CDS.218, g.241841.CDS.191, g.241841.CDS.557, g.241841.CDS.1466, g.241841.CDS.1439, g.241841.CDS.50, g.241841.CDS.715, g.241841.CDS.699, g.241841.CDS.396, g.241841.CDS.566, g.241841.CDS.592, g.241841.CDS.918, g.241841.CDS.587, g.241841.CDS.820, g.241841.CDS.924, g.241841.CDS.462, g.241841.CDS.423, g.241841.CDS.560, g.241841.CDS.1266, g.241841.CDS.1009, g.241841.CDS.793, g.241841.CDS.1441, g.241841.CDS.859, g.241841.CDS.9, g.241841.CDS.1409, g.241841.CDS.1287, g.241841.CDS.363, g.241841.CDS.1255, g.241841.CDS.1357, g.241841.CDS.17, g.241841.CDS.1475, g.241841.CDS.1211, g.241841.CDS.957, g.241841.CDS.804, g.241841.CDS.573, g.241841.CDS.726, g.241841.CDS.843